One subsystem of SRR9220670.asm1 (Gibbons-Lab/2021_microbiome_course_data), a genome-scale metabolic model of an organism or community that the file does not name: 12 reactions and 6 genes.
The model file names no subsystems; reactions are grouped by the subsystem or pathway that their identifiers have in BiGG, VMH, KEGG or MetaCyc, so a group may be only a fragment of its pathway.

- H2O + Two linked disacharide pentapeptide and tripeptide murein units (uncrosslinked, middle of chain) -> D-Alanine + Two linked disacharide tetrapeptide and tripeptide murein units (uncrosslinked, middle of chain) in the periplasm. Murein D,D-carboxypeptidase (murein5p3p) (periplasm) (EC 3.4.16.4), encoded by k141_70_40. MetaNetX MNXR143209.
- H2O + Two linked disacharide tetrapeptide and tripeptide murein units (uncrosslinked, middle of chain) -> D-Alanine + Two linked disacharide tripeptide murein units (uncrosslinked, middle of chain) in the periplasm. Murein L,D-carboxypeptidase (murein4p3p) (periplasm) (EC 3.4.17.13), no gene assigned. MetaNetX MNXR143240.
- 2 Undecaprenyl-diphospho-N-acetylmuramoyl-(N-acetylglucosamine)-L-ala-D-glu-meso-2,6-diaminopimeloyl-D-ala-D-ala [cytosol] -> 2 H+ [cytosol] + Two linked disacharide pentapeptide murein units (uncrosslinked, middle of chain) [periplasm] + 2 Undecaprenyl diphosphate [cytosol]. Murein polymerizing transglycosylase, encoded by k141_55_24 or k141_56_11 or k141_56_15 or (k141_55_24 and k141_56_15). MetaNetX MNXR143249.
- Two linked disacharide pentapeptide murein units (uncrosslinked, middle of chain) -> D-Alanine + Two disacharide linked murein units, pentapeptide crosslinked tetrapeptide (A2pm->D-ala) (middle of chain) in the periplasm. Murein crosslinking transpeptidase 1A:(A2pm->D-ala) (periplasm), encoded by k141_55_24 or k141_56_11 or k141_5_12 or k141_61_10. MetaNetX MNXR101426.
- H2O + Two disacharide linked murein units, pentapeptide crosslinked tetrapeptide (A2pm->D-ala) (middle of chain) -> D-Alanine + Two disacharide linked murein units, tetrapeptide corsslinked tetrapeptide (A2pm->D-ala) (middle of chain) in the periplasm. Murein D,D-carboxypeptidase (murein5px4p) (periplasm) (EC 3.4.16.4), encoded by k141_70_40. MetaNetX MNXR143206.
- Two linked disacharide pentapeptide murein units (uncrosslinked, middle of chain) -> D-Alanyl-D-alanine + Two disacharide linked murein units, pentapeptide corsslinked tripeptide (A2pm->A2pm) (middle of chain) in the periplasm. Murein crosslinking transpeptidase 1B:(A2pm->A2pm) (periplasm), encoded by k141_55_24 or k141_5_12. MetaNetX MNXR143204.
- H2O + Two linked disacharide pentapeptide murein units (uncrosslinked, middle of chain) -> D-Alanine + Two linked disacharide pentapeptide and tetrapeptide murein units (uncrosslinked, middle of chain) in the periplasm. Murein D,D-carboxypeptidase (murein5p5p) (periplasm) (EC 3.4.16.4), encoded by k141_70_40. MetaNetX MNXR101431.
- H2O + Two linked disacharide pentapeptide and tetrapeptide murein units (uncrosslinked, middle of chain) -> D-Alanine + Two linked disacharide tetrapeptide murein units (uncrosslinked, middle of chain) in the periplasm. Murein D,D-carboxypeptidase (murein5p4p) (periplasm) (EC 3.4.16.4), encoded by k141_70_40. MetaNetX MNXR143208.
- H2O + Two linked disacharide tetrapeptide murein units (uncrosslinked, middle of chain) -> D-Alanine + Two linked disacharide tetrapeptide and tripeptide murein units (uncrosslinked, middle of chain) in the periplasm. Murein L,D-carboxypeptidase (murein4p4p) (periplasm) (EC 3.4.17.13), no gene assigned. MetaNetX MNXR143238.
- Two linked disacharide pentapeptide murein units (uncrosslinked, middle of chain) [periplasm] + Undecaprenyl-diphospho-N-acetylmuramoyl-(N-acetylglucosamine)-L-ala-D-glu-meso-2,6-diaminopimeloyl-D-ala-D-ala [cytosol] -> H+ [cytosol] + Three linked disacharide pentapeptide murein units (uncrosslinked, middle of chain) [periplasm] + Undecaprenyl diphosphate [cytosol]. Murein polymerizing transglycosylase 2 (three linked units), encoded by k141_55_24 or k141_56_15 or (k141_55_24 and k141_56_15). MetaNetX MNXR143250.
- Three linked disacharide pentapeptide murein units (uncrosslinked, middle of chain) -> 2 D-Alanine + Three disacharide linked murein units (pentapeptide crosslinked tetrapeptide (A2pm->D-ala) tetrapeptide corsslinked tetrapeptide (A2pm->D-ala)) (middle of chain) in the periplasm. Murein crosslinking transpeptidase 1A:(A2pm->D-ala) (periplasm), encoded by k141_55_24 or k141_56_11 or k141_5_12 or k141_61_10. MetaNetX MNXR143205.
- H2O + Three disacharide linked murein units (pentapeptide crosslinked tetrapeptide (A2pm->D-ala) tetrapeptide corsslinked tetrapeptide (A2pm->D-ala)) (middle of chain) -> D-Alanine + Three disacharide linked murein units (tetrapeptide crosslinked tetrapeptide (A2pm->D-ala) & tetrapeptide corsslinked tetrapeptide (A2pm->D-ala)) (middle of chain) in the periplasm. Murein D,D-carboxypeptidase (murein5px4px4p) (periplasm) (EC 3.4.16.4), encoded by k141_70_40. MetaNetX MNXR143207.

Subsystem: Murein Biosynthesis